Vitamin B6 metabolism in Synechocystis sp. PCC 6803
Subsystem of OptFlux repository model iJN678, a genome-scale metabolic model of Synechocystis sp. PCC 6803. It holds 5 reactions and 2 genes.

1. Pyridoxine 5'-phosphate synthase, EC 1.1.1.262
   NAD+ + 1-deoxy-D-xylulose 5-phosphate + O-Phospho-4-hydroxy-L-threonine → H+ + NADH + CO2 + 2 H2O + Phosphate + Pyridoxine 5'-phosphate  (cytosplasm)
   Genes: sll0660

2. pyridoxine 5'-phosphate oxidase, EC 1.4.3.5
   O2 + Pyridoxine 5'-phosphate ⇌ Hydrogen peroxide + Pyridoxal 5'-phosphate  (cytosplasm)
   Genes: sll1440

3. pyridoxamine 5'-phosphate oxidase, EC 1.4.3.5
   O2 + H2O + Pyridoxamine 5'-phosphate → Ammonium + Hydrogen peroxide + Pyridoxal 5'-phosphate  (cytosplasm)
   Genes: sll1440

4. pyridoxine oxidase, EC 1.4.3.5
   O2 + Pyridoxine ⇌ Hydrogen peroxide + Pyridoxal  (cytosplasm)
   Genes: sll1440

5. pyridoxal oxidase, EC 1.4.3.5
   0.5 O2 + 2 H2O + Ammonium + Pyridoxal ⇌ 2 Hydrogen peroxide + Pyridoxamine  (cytosplasm)
   Genes: sll1440